One subsystem of S87_minglc_871_04-11-2021 (andreas-wagner-uzh/community-assembly-2022), a genome-scale metabolic model of an organism or community that the file does not name: 775 reactions (part 3 of 3).
The model file names no subsystems; reactions are grouped by the subsystem or pathway that their identifiers have in BiGG, VMH, KEGG or MetaCyc, so a group may be only a fragment of its pathway.

reaction | equation | compartment | EC | gene rule | PMID
ijo1366_T_ECOLI_1445_5DGLCNt2rpp | H+ [periplasm] + 5dglcn [periplasm] ⇌ H+ [cytosol] + 5dglcn [cytosol] | several | - | - | -
ijo1366_T_ECOLI_1952_METSOX2tex | metsox-R-L [extracellular space] ⇌ metsox-R-L [periplasm] | several | - | - | -
T_ECOLI_1589_METSOX2abcpp | H2O [cytosol] + ATP [cytosol] + metsox-R-L [periplasm] → ADP [cytosol] + Phosphate [cytosol] + H+ [cytosol] + metsox-R-L [cytosol] | several | - | - | -
L-methionine R-oxide transport via ABC system (periplasm) | H2O [cytosol] + ATP [cytosol] + metsox-R-L [periplasm] → ADP [cytosol] + Phosphate [cytosol] + H+ [cytosol] + L-methionine-R-sulfoxide; C15998 [cytosol] | several | - | - | -
ijo1366_T_ECOLI_2057_UDPGtex | udpg [extracellular space] ⇌ udpg [periplasm] | several | - | - | -
ijo1366_T_ECOLI_1832_GTHRDtex | gthrd [extracellular space] ⇌ gthrd [periplasm] | several | - | - | -
ijo1366_T_ECOLI_1571_GTHRDabcpp | H2O [cytosol] + ATP [cytosol] + gthrd [periplasm] → ADP [cytosol] + Phosphate [cytosol] + GSH [cytosol] + H+ [cytosol] | several | - | - | -
ijo1366_T_ECOLI_1570_GTHRDabc2pp | H2O [cytosol] + ATP [cytosol] + GSH [cytosol] → ADP [cytosol] + Phosphate [cytosol] + gthrd [periplasm] + H+ [cytosol] | several | - | - | -
ijo1366_T_ECOLI_1941_MALTTRtexi | malttr [extracellular space] → malttr [periplasm] | several | - | - | -
ijo1366_T_ECOLI_1585_MALTTRabcpp | H2O [cytosol] + ATP [cytosol] + malttr [periplasm] → ADP [cytosol] + Phosphate [cytosol] + H+ [cytosol] + malttr [cytosol] | several | - | - | -
T_ECOLI_282_DM_AACALD | aacald [cytosol] → aacald [extracellular space] | several | - | - | -
ijo1366_T_ECOLI_1490_ALLtex | all-D [extracellular space] ⇌ all-D [periplasm] | several | - | - | -
ijo1366_T_ECOLI_1491_ALLabcpp | H2O [cytosol] + ATP [cytosol] + all-D [periplasm] → ADP [cytosol] + Phosphate [cytosol] + H+ [cytosol] + all-D [cytosol] | several | - | - | -
T_ECOLI_1783_GALCTNLtex | galctn-L [extracellular space] ⇌ galctn-L [periplasm] | several | - | - | -
T_ECOLI_1784_GALCTNLt2pp | H+ [periplasm] + galctn-L [periplasm] → H+ [cytosol] + galctn-L [cytosol] | several | - | - | -
ijo1366_T_ECOLI_1465_ACSERtpp | O-Acetyl-L-serine [cytosol] → acser [periplasm] | several | - | - | -
ijo1366_T_ECOLI_2045_TREtex | tre [extracellular space] ⇌ tre [periplasm] | several | - | - | -
ijo1366_T_ECOLI_2003_TREptspp | Phosphoenolpyruvate [cytosol] + tre [periplasm] → Pyruvate [cytosol] + tre6p [cytosol] | several | - | - | -
ijo1366_T_ECOLI_1816_GLYBtex | glyb [extracellular space] ⇌ glyb [periplasm] | several | - | - | -
ijo1366_T_ECOLI_1568_GLYBabcpp | H2O [cytosol] + ATP [cytosol] + glyb [periplasm] → ADP [cytosol] + Phosphate [cytosol] + H+ [cytosol] + glyb [cytosol] | several | - | - | -
ijo1366_T_ECOLI_1817_GLYBt2pp | H+ [periplasm] + glyb [periplasm] → H+ [cytosol] + glyb [cytosol] | several | - | - | -
ijo1366_ECOLI_1579_LIPACabcpp_nottransport | H2O [cytosol] + ATP [cytosol] + Cold adapted KDO(2)-lipid (A) [cytosol] → ADP [cytosol] + Phosphate [cytosol] + H+ [cytosol] + lipa_cold [periplasm] | several | - | - | -
ECOLI_1931_CLIPAtex_nottransport | lipa_cold [periplasm] → lipa_cold [extracellular space] | several | - | - | -
Cold lipid A transport via ABC system (periplasm to extracellular) | H2O [cytosol] + ATP [cytosol] + lipa_cold [periplasm] → ADP [cytosol] + Phosphate [cytosol] + H+ [cytosol] + lipa_cold [extracellular space] | several | - | - | -
ijo1366_T_ECOLI_1741_FE3HOXtonex | H+ [periplasm] + fe3hox [extracellular space] → H+ [cytosol] + fe3hox [periplasm] | several | - | - | -
ijo1366_T_ECOLI_1555_FE3HOXabcpp | H2O [cytosol] + ATP [cytosol] + fe3hox [periplasm] → ADP [cytosol] + Phosphate [cytosol] + H+ [cytosol] + fe3hox [cytosol] | several | - | - | -
ijo1366_T_ECOLI_1869_PIt2rpp | Phosphate [periplasm] + H+ [periplasm] ⇌ Phosphate [cytosol] + H+ [cytosol] | several | - | - | -
ijo1366_T_ECOLI_2006_PItex | pi [extracellular space] ⇌ Phosphate [periplasm] | several | - | - | -
ijo1366_T_ECOLI_1939_MALTHXtexi | malthx [extracellular space] → malthx [periplasm] | several | - | - | -
ijo1366_T_ECOLI_1583_MALTHXabcpp | H2O [cytosol] + ATP [cytosol] + malthx [periplasm] → ADP [cytosol] + Phosphate [cytosol] + H+ [cytosol] + Maltohexaose [cytosol] | several | - | - | -
ijo1366_T_ECOLI_1688_CYTDtex | cytd [extracellular space] ⇌ cytd [periplasm] | several | - | - | -
ijo1366_T_ECOLI_1690_CYTDt2rpp | H+ [periplasm] + cytd [periplasm] ⇌ H+ [cytosol] + cytd [cytosol] | several | - | - | -
ijo1366_T_ECOLI_1689_CYTDt2pp | H+ [periplasm] + cytd [periplasm] → H+ [cytosol] + cytd [cytosol] | several | - | - | -
ijo1366_T_ECOLI_1495_ANHGMtex | anhgm [extracellular space] ⇌ anhgm [periplasm] | several | - | - | -
ijo1366_ECOLI_1496_AGMt2pp_nottransport | H+ [periplasm] + anhgm [periplasm] → H+ [cytosol] + N-Acetyl-D-glucosamine(anhydrous)N-Acetylmuramic acid [cytosol] | several | - | - | -
ijo1366_T_ECOLI_2037_TCYNTtex | tcynt [extracellular space] ⇌ tcynt [periplasm] | several | - | - | -
ijo1366_T_ECOLI_2047_TSULtex | tsul [extracellular space] ⇌ tsul [periplasm] | several | - | - | -
ijo1366_T_ECOLI_1637_TSULabcpp | H2O [cytosol] + ATP [cytosol] + tsul [periplasm] → ADP [cytosol] + Phosphate [cytosol] + H+ [cytosol] + tsul [cytosol] | several | - | - | -
ijo1366_T_ECOLI_1814_GLYALDtex | glyald [extracellular space] ⇌ glyald [periplasm] | several | - | - | -
ijo1366_T_ECOLI_1815_GLYALDtpp | glyald [periplasm] ⇌ glyald [cytosol] | several | - | - | -
ijo1366_T_ECOLI_2052_TYRtex | tyr-L [extracellular space] ⇌ tyr-L [periplasm] | several | - | - | -
ijo1366_T_ECOLI_1886_TYRt2rpp | H+ [periplasm] + tyr-L [periplasm] ⇌ H+ [cytosol] + L-Tyrosine [cytosol] | several | - | - | -
ijo1366_T_ECOLI_1834_GUAtex | gua [extracellular space] ⇌ gua [periplasm] | several | - | - | -
ijo1366_T_ECOLI_1836_GUAtpp | gua [periplasm] ⇌ gua [cytosol] | several | - | - | -
ijo1366_T_ECOLI_1835_GUAt2pp | H+ [periplasm] + gua [periplasm] → H+ [cytosol] + gua [cytosol] | several | - | - | -
ijo1366_T_ECOLI_1404_2AGPE120tipp | 2agpe120 [periplasm] → 2-Acyl-sn-glycero-3-phosphoethanolamine (n-C12:0) [cytosol] | several | - | - | -
ijo1366_T_ECOLI_1919_INStex | ins [extracellular space] ⇌ ins [periplasm] | several | - | - | -
ijo1366_T_ECOLI_1847_INSt2rpp | H+ [periplasm] + ins [periplasm] ⇌ H+ [cytosol] + ins [cytosol] | several | - | - | -
ijo1366_T_ECOLI_1846_INSt2pp | H+ [periplasm] + ins [periplasm] → H+ [cytosol] + ins [cytosol] | several | - | - | -
ijo1366_T_ECOLI_1482_DALAtex | ala-D [extracellular space] ⇌ ala-D [periplasm] | several | - | - | -
ijo1366_T_ECOLI_1483_DALAt2pp | H+ [periplasm] + ala-D [periplasm] → H+ [cytosol] + D-Alanine [cytosol] | several | - | - | -
ijo1366_T_ECOLI_1882_THYMt3pp | H+ [periplasm] + thym [cytosol] → H+ [cytosol] + thym [periplasm] | several | - | - | -
ijo1366_T_ECOLI_1492_ALLTNtex | alltn [extracellular space] ⇌ alltn [periplasm] | several | - | - | -
ijo1366_T_ECOLI_1493_ALLTNt2rpp | H+ [periplasm] + alltn [periplasm] ⇌ H+ [cytosol] + alltn [cytosol] | several | - | - | -
ijo1366_T_ECOLI_1616_PG180abcpp | H2O [cytosol] + ATP [cytosol] + Phosphatidylglycerol (dioctadecanoyl, n-C18:0) [cytosol] → ADP [cytosol] + Phosphate [cytosol] + H+ [cytosol] + pg180 [periplasm] | several | - | - | -
ijo1366_T_ECOLI_1771_G3PItex | g3pi [extracellular space] ⇌ g3pi [periplasm] | several | - | - | -
ijo1366_T_ECOLI_1562_G3PIabcpp | H2O [cytosol] + ATP [cytosol] + g3pi [periplasm] → ADP [cytosol] + Phosphate [cytosol] + H+ [cytosol] + g3pi [cytosol] | several | - | - | -
ijo1366_T_ECOLI_2038_THMtex | thm [extracellular space] ⇌ thm [periplasm] | several | - | - | -
ijo1366_T_ECOLI_1635_THMabcpp | H2O [cytosol] + ATP [cytosol] + thm [periplasm] → ADP [cytosol] + Phosphate [cytosol] + H+ [cytosol] + thm [cytosol] | several | - | - | -
ijo1366_T_ECOLI_1462_ACNAMtex | acnam [extracellular space] ⇌ acnam [periplasm] | several | - | - | -
ijo1366_T_ECOLI_1463_ACNAMt2pp | H+ [periplasm] + acnam [periplasm] → H+ [cytosol] + acnam [cytosol] | several | - | - | -
ijo1366_T_ECOLI_1980_NMNtex | nmn [extracellular space] ⇌ nmn [periplasm] | several | - | - | -
ijo1366_T_ECOLI_1899_NMNt7pp | H2O [cytosol] + nmn [periplasm] → H+ [cytosol] + ribose-5-phosphate [cytosol] + Nicotinamide [cytosol] | several | - | - | -
ijo1366_T_ECOLI_1981_NMNPtpp | nmn [periplasm] → Nicotinamide ribonucleotide [cytosol] | several | - | - | -
ijo1366_T_ECOLI_1611_PG120abcpp | H2O [cytosol] + ATP [cytosol] + Phosphatidylglycerol (didodecanoyl, n-C12:0) [cytosol] → ADP [cytosol] + Phosphate [cytosol] + H+ [cytosol] + pg120 [periplasm] | several | - | - | -
ijo1366_T_ECOLI_2059_UDPGLCURtex | udpglcur [extracellular space] ⇌ udpglcur [periplasm] | several | - | - | -
T_ECOLI_270_DM_5DRIB | 5'-deoxyribose [cytosol] → 5'-deoxyribose [extracellular space] | several | - | - | -
ijo1366_T_ECOLI_2072_XYLtex | xyl-D [extracellular space] ⇌ xyl-D [periplasm] | several | - | - | -
ijo1366_T_ECOLI_1640_XYLabcpp | H2O [cytosol] + ATP [cytosol] + xyl-D [periplasm] → ADP [cytosol] + Phosphate [cytosol] + H+ [cytosol] + xyl-D [cytosol] | several | - | - | -
ijo1366_T_ECOLI_1894_XYLt2pp | H+ [periplasm] + xyl-D [periplasm] → H+ [cytosol] + xyl-D [cytosol] | several | - | - | -
ijo1366_T_ECOLI_1411_2AGPG120tipp | 2agpg120 [periplasm] → 2-Acyl-sn-glycero-3-phosphoglycerol (n-C12:0) [cytosol] | several | - | - | -
ijo1366_T_ECOLI_2004_PHEtex | phe-L [extracellular space] ⇌ phe-L [periplasm] | several | - | - | -
ijo1366_T_ECOLI_1868_PHEt2rpp | phe-L [periplasm] + H+ [periplasm] ⇌ L-Phenylalanine [cytosol] + H+ [cytosol] | several | - | - | -
ijo1366_ECOLI_2055_UDCPPtppi_nottransport | udcpp [periplasm] → Undecaprenylphosphate [cytosol] | several | - | - | -
ijo1366_T_ECOLI_1825_GLYCLTtex | glyclt [extracellular space] ⇌ glyclt [periplasm] | several | - | - | -
ijo1366_T_ECOLI_1943_MANtex | man [extracellular space] ⇌ man [periplasm] | several | - | - | -
ijo1366_T_ECOLI_1944_MANptspp | Phosphoenolpyruvate [cytosol] + man [periplasm] → Pyruvate [cytosol] + man6p [cytosol] | several | - | - | -
ijo1366_T_ECOLI_1698_DDCAtexi | ddca [extracellular space] → ddca [periplasm] | several | - | - | -
ijo1366_ECOLI_1530_FACOAL120t2pp_nottransport | ATP [cytosol] + CoA [cytosol] + H+ [periplasm] + ddca [periplasm] → PPi [cytosol] + AMP [cytosol] + H+ [cytosol] + ddcacoa [cytosol] | several | - | - | -
ijo1366_T_ECOLI_1467_ADEtex | ade [extracellular space] ⇌ ade [periplasm] | several | - | - | -
ijo1366_T_ECOLI_1468_ADEt2rpp | H+ [periplasm] + ade [periplasm] ⇌ H+ [cytosol] + Adenine [cytosol] | several | - | - | -
ijo1366_T_ECOLI_1733_FE2tex | fe2 [extracellular space] ⇌ Fe2+ [periplasm] | several | - | - | -
ijo1366_T_ECOLI_1551_FE2abcpp | H2O [cytosol] + ATP [cytosol] + Fe2+ [periplasm] → ADP [cytosol] + Phosphate [cytosol] + Fe2+ [cytosol] + H+ [cytosol] | several | - | - | -
ijo1366_T_ECOLI_1732_FE2t3pp | Fe2+ [cytosol] + H+ [periplasm] → Fe2+ [periplasm] + H+ [cytosol] | several | - | - | -
ijo1366_T_ECOLI_1735_FE2t2pp | Fe2+ [periplasm] + H+ [periplasm] → Fe2+ [cytosol] + H+ [cytosol] | several | - | - | -
ijo1366_T_ECOLI_1734_FE2tpp | Fe2+ [periplasm] → Fe2+ [cytosol] | several | - | - | -
ijo1366_T_ECOLI_1829_GSNtex | gsn [extracellular space] ⇌ gsn [periplasm] | several | - | - | -
ijo1366_T_ECOLI_1830_GSNt2pp | H+ [periplasm] + gsn [periplasm] → H+ [cytosol] + gsn [cytosol] | several | - | - | -
ijo1366_T_ECOLI_2068_XANtex | xan [extracellular space] ⇌ xan [periplasm] | several | - | - | -
ijo1366_T_ECOLI_1892_XANt2pp | H+ [periplasm] + xan [periplasm] → H+ [cytosol] + xan [cytosol] | several | - | - | -
ijo1366_T_ECOLI_2069_XANtpp | xan [periplasm] ⇌ xan [cytosol] | several | - | - | -
ijo1366_T_ECOLI_2054_UACGAMtex | uacgam [extracellular space] ⇌ uacgam [periplasm] | several | - | - | -
ijo1366_T_ECOLI_1699_DGMPtex | dgmp [extracellular space] ⇌ dGMP [periplasm] | several | - | - | -
ijo1366_T_ECOLI_1767_G1Ptex | g1p [extracellular space] ⇌ g1p [periplasm] | several | - | - | -
ijo1366_T_ECOLI_1623_PGP180abcpp | H2O [cytosol] + ATP [cytosol] + Phosphatidylglycerophosphate (dioctadecanoyl, n-C18:0) [cytosol] → ADP [cytosol] + Phosphate [cytosol] + H+ [cytosol] + pgp180 [periplasm] | several | - | - | -
ijo1366_T_ECOLI_1643_BUTtex | but [extracellular space] ⇌ but [periplasm] | several | - | - | -
ijo1366_T_ECOLI_1644_BUTt2rpp | H+ [periplasm] + but [periplasm] ⇌ H+ [cytosol] + but [cytosol] | several | - | - | -
ijo1366_T_ECOLI_1600_PA160abcpp | H2O [cytosol] + ATP [cytosol] + 1,2-dihexadecanoyl-sn-glycerol 3-phosphate [cytosol] → ADP [cytosol] + Phosphate [cytosol] + H+ [cytosol] + pa160 [periplasm] | several | - | - | -
ijo1366_T_ECOLI_1945_MAN6Ptex | man6p [extracellular space] ⇌ man6p [periplasm] | several | - | - | -
ijo1366_T_ECOLI_1946_MAN6Pt6_2pp | 2 Phosphate [cytosol] + man6p [periplasm] → 2 Phosphate [periplasm] + man6p [cytosol] | several | - | - | -
ijo1366_T_ECOLI_2013_PROtex | pro-L [extracellular space] ⇌ pro-L [periplasm] | several | - | - | -
ijo1366_T_ECOLI_1627_PROabcpp | H2O [cytosol] + ATP [cytosol] + pro-L [periplasm] → ADP [cytosol] + Phosphate [cytosol] + H+ [cytosol] + L-Proline [cytosol] | several | - | - | -
ijo1366_T_ECOLI_2008_PPAtex | ppa [extracellular space] ⇌ ppa [periplasm] | several | - | - | -
ijo1366_T_ECOLI_2036_TAURtex | taur [extracellular space] ⇌ taur [periplasm] | several | - | - | -
ijo1366_T_ECOLI_1634_TAURabcpp | H2O [cytosol] + ATP [cytosol] + taur [periplasm] → ADP [cytosol] + Phosphate [cytosol] + H+ [cytosol] + taur [cytosol] | several | - | - | -
ijo1366_T_ECOLI_1930_LEUtex | leu-L [extracellular space] ⇌ leu-L [periplasm] | several | - | - | -
ijo1366_T_ECOLI_1578_LEUabcpp | H2O [cytosol] + ATP [cytosol] + leu-L [periplasm] → ADP [cytosol] + Phosphate [cytosol] + H+ [cytosol] + L-Leucine [cytosol] | several | - | - | -
ijo1366_T_ECOLI_1854_LEUt2rpp | H+ [periplasm] + leu-L [periplasm] ⇌ H+ [cytosol] + L-Leucine [cytosol] | several | - | - | -
ijo1366_T_ECOLI_1982_NOtex | no [extracellular space] ⇌ no [periplasm] | several | - | - | -
ijo1366_T_ECOLI_1983_NOtpp | no [periplasm] ⇌ no [cytosol] | several | - | - | -
ijo1366_T_ECOLI_1409_2AGPE180tipp | 2agpe180 [periplasm] → 2-Acyl-sn-glycero-3-phosphoethanolamine (n-C18:0) [cytosol] | several | - | - | -
ijo1366_T_ECOLI_1669_CPGNtonex | H+ [periplasm] + cpgn [extracellular space] → H+ [cytosol] + cpgn [periplasm] | several | - | - | -
ijo1366_T_ECOLI_1541_CPGNabcpp | H2O [cytosol] + ATP [cytosol] + cpgn [periplasm] → ADP [cytosol] + Phosphate [cytosol] + H+ [cytosol] + cpgn [cytosol] | several | - | - | -
ijo1366_T_ECOLI_1715_DTMPtex | dtmp [extracellular space] ⇌ dtmp [periplasm] | several | - | - | -
ECOLI_1720_ENLIPAtex_nottransport | enlipa [periplasm] → enlipa [extracellular space] | several | - | - | -
ijo1366_T_ECOLI_1484_ALAtex | ala-L [extracellular space] ⇌ L-Alanine [periplasm] | several | - | - | -
ijo1366_T_ECOLI_1486_ALAt2pp | L-Alanine [periplasm] + H+ [periplasm] → L-Alanine [cytosol] + H+ [cytosol] | several | - | - | -
ijo1366_T_ECOLI_1485_ALAabcpp | H2O [cytosol] + ATP [cytosol] + L-Alanine [periplasm] → ADP [cytosol] + Phosphate [cytosol] + L-Alanine [cytosol] + H+ [cytosol] | several | - | - | -
ijo1366_T_ECOLI_1958_MNtex | mn2 [extracellular space] ⇌ mn2 [periplasm] | several | - | - | -
ijo1366_T_ECOLI_1959_MN2tpp | mn2 [periplasm] → Manganese [cytosol] | several | - | - | -
ijo1366_T_ECOLI_1861_MN2t3pp | Manganese [cytosol] + H+ [periplasm] → mn2 [periplasm] + H+ [cytosol] | several | - | - | -
ijo1366_T_ECOLI_1862_MNt2pp | mn2 [periplasm] + H+ [periplasm] → Manganese [cytosol] + H+ [cytosol] | several | - | - | -
ijo1366_T_ECOLI_1748_FEOXAMtonex | H+ [periplasm] + feoxam [extracellular space] → H+ [cytosol] + feoxam [periplasm] | several | - | - | -
ijo1366_T_ECOLI_1558_FEOXAMabcpp | H2O [cytosol] + ATP [cytosol] + feoxam [periplasm] → ADP [cytosol] + Phosphate [cytosol] + H+ [cytosol] + Generic ferrioxamine-Fe-III [cytosol] | several | - | - | -
ijo1366_T_ECOLI_1808_GLUtex | glu-L [extracellular space] ⇌ glu-L [periplasm] | several | - | - | -
ijo1366_T_ECOLI_1567_GLUabcpp | H2O [cytosol] + ATP [cytosol] + glu-L [periplasm] → ADP [cytosol] + Phosphate [cytosol] + L-Glutamate [cytosol] + H+ [cytosol] | several | - | - | -
ijo1366_T_ECOLI_1408_2AGPE161tipp | 2agpe161 [periplasm] → 2-Acyl-sn-glycero-3-phosphoethanolamine (n-C16:1) [cytosol] | several | - | - | -
ijo1366_T_ECOLI_1848_Kt3pp | H+ [periplasm] + K+ [cytosol] → H+ [cytosol] + k [periplasm] | several | - | - | -
ijo1366_T_ECOLI_1614_PG160abcpp | H2O [cytosol] + ATP [cytosol] + Phosphatidylglycerol (dihexadecanoyl, n-C16:0) [cytosol] → ADP [cytosol] + Phosphate [cytosol] + H+ [cytosol] + pg160 [periplasm] | several | - | - | -
ijo1366_T_ECOLI_1999_PACALDtex | pacald [extracellular space] ⇌ pacald [periplasm] | several | - | - | -
ijo1366_T_ECOLI_1867_PACALDt2rpp | H+ [periplasm] + pacald [periplasm] ⇌ H+ [cytosol] + pacald [cytosol] | several | - | - | -
ijo1366_T_ECOLI_1478_AKGtex | akg [extracellular space] ⇌ akg [periplasm] | several | - | - | -
ijo1366_T_ECOLI_1479_AKGt2rpp | akg [periplasm] + H+ [periplasm] ⇌ 2-Oxoglutarate [cytosol] + H+ [cytosol] | several | - | - | -
ijo1366_T_ECOLI_1605_PE140abcpp | H2O [cytosol] + ATP [cytosol] + Phosphatidylethanolamine (ditetradecanoyl, n-C14:0) [cytosol] → ADP [cytosol] + Phosphate [cytosol] + H+ [cytosol] + pe140 [periplasm] | several | - | - | -
ijo1366_T_ECOLI_1446_ACtex | ac [extracellular space] ⇌ ac [periplasm] | several | - | - | -
ijo1366_T_ECOLI_2021_RMNtex | rmn [extracellular space] ⇌ rmn [periplasm] | several | - | - | -
ijo1366_T_ECOLI_1875_RMNtpp | H+ [periplasm] + rmn [periplasm] → H+ [cytosol] + rmn [cytosol] | several | - | - | -
ijo1366_T_ECOLI_1736_FE3tex | fe3 [extracellular space] ⇌ fe3 [periplasm] | several | - | - | -
ijo1366_T_ECOLI_1552_FE3abcpp | H2O [cytosol] + ATP [cytosol] + fe3 [periplasm] → ADP [cytosol] + Phosphate [cytosol] + H+ [cytosol] + fe3 [cytosol] | several | - | - | -
ijo1366_T_ECOLI_1488_ALAALAtex | alaala [extracellular space] ⇌ alaala [periplasm] | several | - | - | -
ijo1366_T_ECOLI_1489_ALAALAabcpp | H2O [cytosol] + ATP [cytosol] + alaala [periplasm] → ADP [cytosol] + Phosphate [cytosol] + H+ [cytosol] + alaala [cytosol] | several | - | - | -
ijo1366_T_ECOLI_1960_MNLtex | mnl [extracellular space] ⇌ mnl [periplasm] | several | - | - | -
ijo1366_T_ECOLI_1961_MNLptspp | Phosphoenolpyruvate [cytosol] + mnl [periplasm] → Pyruvate [cytosol] + mnl1p [cytosol] | several | - | - | -
ijo1366_T_ECOLI_1661_CO2tex | co2 [extracellular space] ⇌ co2 [periplasm] | several | - | - | -
ijo1366_T_ECOLI_1399_23CUMPtex | 23cump [extracellular space] ⇌ 23cump [periplasm] | several | - | - | -
ijo1366_ECOLI_1498_AGM4Pt2pp_nottransport | H+ [periplasm] + anhgm4p [periplasm] → H+ [cytosol] + N-Acetyl-D-glucosamine(anhydrous)N-Acetylmuramyl-tetrapeptide [cytosol] | several | - | - | -
ijo1366_T_ECOLI_1694_DCAtex | dca [extracellular space] ⇌ dca [periplasm] | several | - | - | -
ijo1366_ECOLI_1529_FACOAL100t2pp_nottransport | ATP [cytosol] + CoA [cytosol] + H+ [periplasm] + dca [periplasm] → PPi [cytosol] + AMP [cytosol] + H+ [cytosol] + Decanoyl-CoA [cytosol] | several | - | - | -
ijo1366_T_ECOLI_1454_ACGAL1Ptex | acgal1p [extracellular space] ⇌ acgal1p [periplasm] | several | - | - | -
ijo1366_T_ECOLI_1768_G3PCtex | g3pc [extracellular space] ⇌ g3pc [periplasm] | several | - | - | -
ijo1366_T_ECOLI_1559_G3PCabcpp | H2O [cytosol] + ATP [cytosol] + g3pc [periplasm] → ADP [cytosol] + Phosphate [cytosol] + H+ [cytosol] + g3pc [cytosol] | several | - | - | -
ijo1366_T_ECOLI_1500_ARBtex | arab-L [extracellular space] ⇌ arab-L [periplasm] | several | - | - | -
ijo1366_T_ECOLI_1502_ARBt2rpp | H+ [periplasm] + arab-L [periplasm] ⇌ H+ [cytosol] + arab-L [cytosol] | several | - | - | -
ijo1366_T_ECOLI_1499_ARBt3ipp | H+ [periplasm] + arab-L [cytosol] → H+ [cytosol] + arab-L [periplasm] | several | - | - | -
ijo1366_T_ECOLI_1501_ARBabcpp | H2O [cytosol] + ATP [cytosol] + arab-L [periplasm] → ADP [cytosol] + Phosphate [cytosol] + H+ [cytosol] + arab-L [cytosol] | several | - | - | -
T_ECOLI_1503_ARBTNtonex | H+ [periplasm] + arbtn [extracellular space] → H+ [cytosol] + arbtn [periplasm] | several | - | - | -
T_ECOLI_1504_ARBTNabcpp | H2O [cytosol] + ATP [cytosol] + arbtn [periplasm] → ADP [cytosol] + Phosphate [cytosol] + H+ [cytosol] + arbtn [cytosol] | several | - | - | -
ijo1366_T_ECOLI_1449_ACACtex | acac [extracellular space] ⇌ acac [periplasm] | several | - | - | -
ijo1366_T_ECOLI_1450_ACACt2pp | H+ [periplasm] + acac [periplasm] ⇌ H+ [cytosol] + acac [cytosol] | several | - | - | -
ijo1366_T_ECOLI_1601_PA161abcpp | H2O [cytosol] + ATP [cytosol] + 1,2-dihexadec-9-enoyl-sn-glycerol 3-phosphate [cytosol] → ADP [cytosol] + Phosphate [cytosol] + H+ [cytosol] + pa161 [periplasm] | several | - | - | -
ijo1366_T_ECOLI_1518_ASPtex | asp-L [extracellular space] ⇌ asp-L [periplasm] | several | - | - | -
ijo1366_T_ECOLI_1520_ASPt2_3pp | asp-L [periplasm] + 3 H+ [periplasm] → L-Aspartate [cytosol] + 3 H+ [cytosol] | several | - | - | -
ijo1366_ASPt2pp_copy2 | asp-L [periplasm] + H+ [periplasm] ⇌ L-Aspartate [cytosol] + H+ [cytosol] | several | - | - | -
ijo1366_T_ECOLI_1522_ASPt2pp | asp-L [periplasm] + H+ [periplasm] → L-Aspartate [cytosol] + H+ [cytosol] | several | - | - | -
ijo1366_T_ECOLI_1519_ASPt2_2pp | asp-L [periplasm] + 2 H+ [periplasm] → L-Aspartate [cytosol] + 2 H+ [cytosol] | several | - | - | -
ijo1366_T_ECOLI_1521_ASPabcpp | H2O [cytosol] + ATP [cytosol] + asp-L [periplasm] → ADP [cytosol] + Phosphate [cytosol] + L-Aspartate [cytosol] + H+ [cytosol] | several | - | - | -
T_ECOLI_1953_METSOX1tex | metsox-S-L [extracellular space] ⇌ metsox-S-L [periplasm] | several | - | - | -
T_ECOLI_1590_METSOX1abcpp | H2O [cytosol] + ATP [cytosol] + metsox-S-L [periplasm] → ADP [cytosol] + Phosphate [cytosol] + H+ [cytosol] + metsox-S-L [cytosol] | several | - | - | -
ijo1366_T_ECOLI_1620_PGP141abcpp | H2O [cytosol] + ATP [cytosol] + Phosphatidylglycerophosphate (ditetradec-7-enoyl, n-C14:1) [cytosol] → ADP [cytosol] + Phosphate [cytosol] + H+ [cytosol] + pgp141 [periplasm] | several | - | - | -
ijo1366_T_ECOLI_1923_D_LACtex | D-Lactate [extracellular space] ⇌ lac-D [periplasm] | several | - | - | -
ijo1366_T_ECOLI_1850_D_LACt2pp | H+ [periplasm] + lac-D [periplasm] ⇌ H+ [cytosol] + lac-D [cytosol] | several | - | - | -
ijo1366_T_ECOLI_1431_34dhpactex | 34dhpac [extracellular space] ⇌ 34dhpac [periplasm] | several | - | - | -
ijo1366_T_ECOLI_1679_CUtex | cu [extracellular space] ⇌ cu [periplasm] | several | - | - | -
ijo1366_T_ECOLI_1386_12DGR180tipp | 12dgr180 [periplasm] → 1,2-Diacyl-sn-glycerol (dioctadecanoyl, n-C18:0) [cytosol] | several | - | - | -
ijo1366_T_ECOLI_1405_2AGPE140tipp | 2agpe140 [periplasm] → 2-Acyl-sn-glycero-3-phosphoethanolamine (n-C14:0) [cytosol] | several | - | - | -
ijo1366_T_ECOLI_1645_BUTSO3tex | butso3 [extracellular space] ⇌ butso3 [periplasm] | several | - | - | -
ijo1366_T_ECOLI_1523_BUTSO3abcpp | H2O [cytosol] + ATP [cytosol] + butso3 [periplasm] → ADP [cytosol] + Phosphate [cytosol] + H+ [cytosol] + Butanesulfonate [cytosol] | several | - | - | -
ijo1366_T_ECOLI_1716_DUMPtex | dump [extracellular space] ⇌ dump [periplasm] | several | - | - | -
ijo1366_T_ECOLI_1993_OCDCAtexi | ocdca [extracellular space] → ocdca [periplasm] | several | - | - | -
ijo1366_ECOLI_1534_FACOAL180t2pp_nottransport | ATP [cytosol] + CoA [cytosol] + H+ [periplasm] + ocdca [periplasm] → PPi [cytosol] + AMP [cytosol] + H+ [cytosol] + stcoa [cytosol] | several | - | - | -
ijo1366_T_ECOLI_2042_THMDtex | thymd [extracellular space] ⇌ thymd [periplasm] | several | - | - | -
ijo1366_T_ECOLI_1883_THMDt2pp | H+ [periplasm] + thymd [periplasm] → H+ [cytosol] + thymd [cytosol] | several | - | - | -
ijo1366_T_ECOLI_1884_THMDt2rpp | H+ [periplasm] + thymd [periplasm] ⇌ H+ [cytosol] + thymd [cytosol] | several | - | - | -
3-hydroxypropionate transport via diffusion (extracellular to periplasm) | 3-Hydroxypropanoate; C01013 [extracellular space] ⇌ 3-Hydroxypropanoate; C01013 [periplasm] | several | - | - | -
3-hydroxypropionate transport via proton symport (periplasm) | H+ [cytosol] + 3hpp [cytosol] → 3-Hydroxypropanoate; C01013 [periplasm] + H+ [periplasm] | several | - | - | -
5-Methylthio-D-ribose transport via proton diffusion (extracellular to periplasm) | 5-Methylthio-D-ribose; C03089 [extracellular space] ⇌ 5-Methylthio-D-ribose; C03089 [periplasm] | several | - | - | -
5-Methylthio-D-ribose transport via proton symport (periplasm) | H+ [cytosol] + 5mtr [cytosol] → 5-Methylthio-D-ribose; C03089 [periplasm] + H+ [periplasm] | several | - | - | -
Arabinose modified core oligosaccharide lipid A transport via ABC system (periplasm to extracellular) | H2O [cytosol] + ATP [cytosol] + acolipa [periplasm] → ADP [cytosol] + Phosphate [cytosol] + H+ [cytosol] + acolipa [extracellular space] | several | - | - | -
Aerobactin transport via ton system (extracellular) | H+ [periplasm] + Aerobactin [extracellular space] → H+ [cytosol] + Aerobactin [periplasm] | several | - | - | -
Aerobactin transport via ABC system (periplasm) | H2O [cytosol] + ATP [cytosol] + Aerobactin [periplasm] → ADP [cytosol] + Phosphate [cytosol] + H+ [cytosol] + Aerobactin [cytosol] | several | - | - | -
Arbutin transport via diffusion (extracellular to periplasm) | Arbutin; C06186 [extracellular space] → Arbutin; C06186 [periplasm] | several | - | - | -
Arbutin transport via PEP:Pyr PTS (periplasm) | Phosphoenolpyruvate [cytosol] + Arbutin; C06186 [periplasm] → Pyruvate [cytosol] + arbt6p [cytosol] | several | - | - | -
Biotin transport via diffusion (extracellular to periplasm) | Biotin; C00120 [extracellular space] ⇌ Biotin; C00120 [periplasm] | several | - | - | -
Biotin transport via proton symport (periplasm) | H+ [periplasm] + Biotin; C00120 [periplasm] → H+ [cytosol] + btn [cytosol] | several | - | - | -
Chitobiose transport via diffusion (extracellular to periplasm) | N,N'-diacetylchitobiose; C01674 [extracellular space] ⇌ N,N'-diacetylchitobiose; C01674 [periplasm] | several | - | - | -
Chitobiose transport via PEP:Pyr PTS (periplasm) | Phosphoenolpyruvate [cytosol] + N,N'-diacetylchitobiose; C01674 [periplasm] → Pyruvate [cytosol] + Diacetylchitobiose-6-phosphate [cytosol] | several | - | - | -
Chloride (Cl-1) transport via diffusion (extracellular to periplasm) | Chloride; C00698 [extracellular space] ⇌ Chloride; C00698 [periplasm] | several | - | - | -
Chloride transport out via proton antiport (2:1) (periplasm) | H+ [cytosol] + 2 Chloride; C00698 [periplasm] → H+ [periplasm] + 2 cl [cytosol] | several | - | - | -
Core oligosaccharide lipid A diphosphate transport via ABC system (periplasm to extracellular) | H2O [cytosol] + ATP [cytosol] + Core oligosaccharide lipid A diphosphate [periplasm] → ADP [cytosol] + Phosphate [cytosol] + H+ [cytosol] + Core oligosaccharide lipid A diphosphate [extracellular space] | several | - | - | -
Enterobacterial common antigen (x4) core oligosaccharide lipid A transport via ABC system (periplasm to extracellular) | H2O [cytosol] + ATP [cytosol] + eca4colipa [periplasm] → ADP [cytosol] + Phosphate [cytosol] + H+ [cytosol] + eca4colipa [extracellular space] | several | - | - | -
Phosphoethanolamine lipid A transport via ABC system (periplasm to extracellular) | H2O [cytosol] + ATP [cytosol] + enlipa [periplasm] → ADP [cytosol] + Phosphate [cytosol] + H+ [cytosol] + enlipa [extracellular space] | several | - | - | -
Fe(III)hydroxamate unloaded secretion | H+ [periplasm] + fe3hox-un [cytosol] → H+ [cytosol] + fe3hox-un [periplasm] | several | - | - | -
Ferrichrome (minus Fe) secretion (to periplasm) | H+ [periplasm] + fecrm-un [cytosol] → H+ [cytosol] + fecrm-un [periplasm] | several | - | - | -
Ferroxamine (minus Fe3) secretion (to periplasm) | H+ [periplasm] + feoxam-un [cytosol] → H+ [cytosol] + feoxam-un [periplasm] | several | - | - | -
L-galactonate transport via diffusion (extracellular to periplasm) | L-Galactonate; C15930 [extracellular space] ⇌ L-Galactonate; C15930 [periplasm] | several | - | - | -
L-galactonate transport via proton symport (periplasm) | H+ [periplasm] + L-Galactonate; C15930 [periplasm] → H+ [cytosol] + galctn-L [cytosol] | several | - | - | -
L-alanyl-D-glutamate transport via diffusion (extracellular to periplasm) | L-alanine-D-glutamate [extracellular space] ⇌ L-alanine-D-glutamate [periplasm] | several | - | - | -
L-alanyl-D-glutamate transport in via proton symport (periplasm) | H+ [periplasm] + L-alanine-D-glutamate [periplasm] → H+ [cytosol] + L-alanine-D-glutamate [cytosol] | several | - | - | -
L-alanyl-L-glutamate transport via diffusion (extracellular to periplasm) | L-alanine-L-glutamate [extracellular space] ⇌ L-alanine-L-glutamate [periplasm] | several | - | - | -
L-alanyl-L-glutamate transport in via proton symport (periplasm) | H+ [periplasm] + L-alanine-L-glutamate [periplasm] → H+ [cytosol] + L-alanine-L-glutamate [cytosol] | several | - | - | -
Lipoate transport via diffusion (extracellular to periplasm) | Lipoate; C00725 [extracellular space] ⇌ Lipoate; C00725 [periplasm] | several | - | - | -
Lipoate transport via proton symport (periplasm) | H+ [periplasm] + Lipoate; C00725 [periplasm] → H+ [cytosol] + lipoate [cytosol] | several | - | - | -
Methanol transport via diffusion (extracellular to periplasm) | Methanol; C00132 [extracellular space] ⇌ Methanol; C00132 [periplasm] | several | - | - | -
Methanol reversible transport via diffusion (periplasm) | Methanol; C00132 [periplasm] ⇌ meoh [cytosol] | several | - | - | -
L-methionine S-oxide diffusion (extracellular) | metsox_S__L_e; L-Methionine Sulfoxide [extracellular space] ⇌ metsox_S__L_p; L-Methionine Sulfoxide [periplasm] | several | - | - | -
L-methionine S-oxide transport via ABC system (periplasm) | H2O [cytosol] + ATP [cytosol] + metsox_S__L_p; L-Methionine Sulfoxide [periplasm] → ADP [cytosol] + Phosphate [cytosol] + H+ [cytosol] + metsox-S-L [cytosol] | several | - | - | -
Murein polymerizing transglycosylase | 2 uaagmda [cytosol] → 2 H+ [cytosol] + 2 udcpdp [cytosol] + murein5p5p [periplasm] | several | - | - | -
Pyridoxamine transport via diffusion (extracellular) | Pyridoxamine; C00534 [extracellular space] ⇌ Pyridoxamine; C00534 [periplasm] | several | - | - | -
Pyridoxamine import | Pyridoxamine; C00534 [periplasm] → pydam [cytosol] | several | - | - | -
Pyridoxine transport via diffusion (extracellular) | Pyridoxine; C00314 [extracellular space] ⇌ Pyridoxine; C00314 [periplasm] | several | - | - | -
Pyridoxine import | Pyridoxine; C00314 [periplasm] → pydxn [cytosol] | several | - | - | -
Pyridoxal transport via diffusion (extracellular) | Pyridoxal; C00250 [extracellular space] ⇌ Pyridoxal; C00250 [periplasm] | several | - | - | -
Pyridoxal import | Pyridoxal; C00250 [periplasm] → pydx [cytosol] | several | - | - | -
Quinate transport via diffusion (extracellular to periplasm) | Quinate; C00296 [extracellular space] ⇌ Quinate; C00296 [periplasm] | several | - | - | -
Quinate transport (periplasm) | Quinate; C00296 [periplasm] ⇌ quin [cytosol] | several | - | - | -
D-tartrate transport via diffusion (extracellular to periplasm) | D-tartrate; C02107 [extracellular space] ⇌ D-tartrate; C02107 [periplasm] | several | - | - | -
D-tartrate transport via proton symport (3 H) (periplasm) | 3 H+ [periplasm] + D-tartrate; C02107 [periplasm] → 3 H+ [cytosol] + tartr-D [cytosol] | several | - | - | -
ijo1366_T_ECOLI_1526_CD2abcpp | H2O [cytosol] + ATP [cytosol] + cd2 [cytosol] → ADP [cytosol] + Phosphate [cytosol] + H+ [cytosol] + cd2 [periplasm] | several | - | - | -
ijo1366_T_ECOLI_1653_CD2tpp | cd2 [periplasm] → cd2 [cytosol] | several | - | - | -
ijo1366_T_ECOLI_1651_CD2t3pp | H+ [periplasm] + cd2 [cytosol] → H+ [cytosol] + cd2 [periplasm] | several | - | - | -
ijo1366_T_ECOLI_1672_CRNt8pp | crn [periplasm] + crn-D [cytosol] → crn [cytosol] + crn-D [periplasm] | several | - | - | -
ijo1366_T_ECOLI_1542_CRNDabcpp | H2O [cytosol] + ATP [cytosol] + crn-D [periplasm] → ADP [cytosol] + Phosphate [cytosol] + H+ [cytosol] + crn-D [cytosol] | several | - | - | -
ijo1366_T_ECOLI_1670_CRNDt2rpp | H+ [periplasm] + crn-D [periplasm] ⇌ H+ [cytosol] + crn-D [cytosol] | several | - | - | -
Chloramphenicol transport via diffusion (extracellular to periplasm) | Chloramphenicol; C00918 [extracellular space] ⇌ Chloramphenicol; C00918 [periplasm] | several | - | - | -
Chloramphenicol transport via TolC system | H+ [periplasm] + Chloramphenicol; C00918 [periplasm] → H+ [cytosol] + Chloramphenicol; C00918 [extracellular space] | several | - | - | -
Doxorubicin transport via diffusion (extracellular to periplasm) | Doxorubicin; C01661 [extracellular space] ⇌ Doxorubicin; C01661 [periplasm] | several | - | - | -
Doxorubicin transport via TolC system | H+ [periplasm] + Doxorubicin; C01661 [periplasm] → H+ [cytosol] + Doxorubicin; C01661 [extracellular space] | several | - | - | -
Fusidic acid transport via diffusion (extracellular to periplasm) | Fusidic acid; C06694 [extracellular space] ⇌ Fusidic acid; C06694 [periplasm] | several | - | - | -
Fusidic acid transport via TolC system | H+ [periplasm] + Fusidic acid; C06694 [periplasm] → H+ [cytosol] + Fusidic acid; C06694 [extracellular space] | several | - | - | -
Minocycline transport via diffusion (extracellular to periplasm) | Minocycline; C07225 [extracellular space] ⇌ Minocycline; C07225 [periplasm] | several | - | - | -
Minocycline transport via TolC system | H+ [periplasm] + Minocycline; C07225 [periplasm] → H+ [cytosol] + Minocycline; C07225 [extracellular space] | several | - | - | -
Novobiocin transport via diffusion (extracellular to periplasm) | Novobiocin; C05080 [extracellular space] ⇌ Novobiocin; C05080 [periplasm] | several | - | - | -
Novobiocin transport via TolC system | H+ [periplasm] + Novobiocin; C05080 [periplasm] → H+ [cytosol] + Novobiocin; C05080 [extracellular space] | several | - | - | -
Rifampin transport via diffusion (extracellular to periplasm) | Rifampin; C06688 [extracellular space] ⇌ Rifampin; C06688 [periplasm] | several | - | - | -
Rifampin transport via TolC system | H+ [periplasm] + Rifampin; C06688 [periplasm] → H+ [cytosol] + Rifampin; C06688 [extracellular space] | several | - | - | -
Tetracycline transport via diffusion (extracellular to periplasm) | Tetracycline; C06570 [extracellular space] ⇌ Tetracycline; C06570 [periplasm] | several | - | - | -
Tetracycline transport via TolC system | H+ [periplasm] + Tetracycline; C06570 [periplasm] → H+ [cytosol] + Tetracycline; C06570 [extracellular space] | several | - | - | -

Subsystem: Transport